One subsystem of cobraModels (diCenzo-GC/S_meliloti_pSymA_swapping), a genome-scale metabolic model of an organism or community that the file does not name: 16 reactions and 25 genes.
The model file names no subsystems; reactions are grouped by the subsystem or pathway that their identifiers have in BiGG, VMH, KEGG or MetaCyc, so a group may be only a fragment of its pathway.

reaction | equation | compartment | EC | gene rule | PMID
Hexosaminidase | H2O + Chitobiose -> 2 N-Acetyl-D-glucosamine | cytosol | 3.2.1.52 | Annotated_BL225C.CDS.12564 | -
ATP:N-acetyl-D-glucosamine 6-phosphotransferase | N-Acetyl-D-glucosamine + ATP <-> ADP + N-Acetyl-D-glucosamine 6-phosphate | cytosol | 2.7.1.59 | smc02875 or smc02875 | -
N-Acetyl-D-glucosamine-6-phosphate amidohydrolase | H2O + N-Acetyl-D-glucosamine 6-phosphate <-> Acetate + D-Glucosamine phosphate | cytosol | 3.5.1.25 | smc02878 or (smc02878) | -
D-Glucosamine-6-phosphate ketol-isomerase(deaminating) | H2O + D-Glucosamine phosphate -> NH3 + D-fructose-6-phosphate | cytosol | 3.5.99.6 | (Annotated_BL225C.CDS.12666 or smc02877) or ((smc02877)) | -
ATP:D-glucosamine phosphotransferase | ATP + GLUM <-> ADP + D-Glucosamine phosphate | cytosol | 2.7.1.1, 2.7.1.8 | smc02875 or smc02875 | -
D-Glucosamine 1-phosphate 1,6-phosphomutase | D-Glucosamine1-phosphate <-> D-Glucosamine phosphate | cytosol | 5.4.2.10 | (Annotated_BL225C.CDS.12721 or smc00637) or ((smc00637)) | -
UDP-L-arabinose 4-epimerase | UDP-L-arabinose <-> UDP-xylose | cytosol | 5.1.3.5 | Annotated_BL225C.CDS.12932 | -
N-Acetylneuraminate pyruvate-lyase | Neu5Ac <-> Pyruvate + N-Acetyl-D-mannosamine | cytosol | 2.7.1.59, 4.1.3.3, 4.2.1.66 | Annotated_BL225C.CDS.13081 | -
ATP:N-acyl-D-mannosamine 6-phosphotransferase | ATP + N-Acetyl-D-mannosamine <-> ADP + N-Acetylmannosamine 6-phosphate | cytosol | 2.7.1.60 | smc02880 or smc02880 | -
CDPglucose 4,6-hydro-lyase | CDP-glucose -> H2O + CDP-4-dehydro-6-deoxy-D-glucose | cytosol | 4.2.1.45 | Annotated_BL225C.CDS.13687 | -
UDP-N-acetylmuramate:NADP+ oxidoreductase | NADP + UDP-MurNAc <-> NADPH + H+ + UDP-N-acetylglucosamine enolpyruvate | cytosol | 1.1.1.158, 1.3.1.98 | smc01868 or (smc01868) | -
Acetyl-CoA:D-glucosamine-1-phosphate N-acetyltransferase | Acetyl-CoA + D-Glucosamine1-phosphate -> CoA + H+ + N-Acetyl-D-glucosamine1-phosphate | cytosol | 2.3.1.157 | (smc00232 and smc00232) or ((smc00232 and smc00232)) | -
UTP:N-acetyl-alpha-D-glucosamine-1-phosphate uridylyltransferase | UTP + N-Acetyl-D-glucosamine1-phosphate <-> PPi + UDP-N-acetylglucosamine | cytosol | 2.7.7.23 | (smc00232 and smc00232) or ((smc00232 and smc00232)) | -
UDP-N-acetyl-D-glucosamine 4-epimerase | UDP-N-acetylglucosamine <-> UDP-N-acetyl-D-galactosamine | cytosol | 5.1.3.2, 5.1.3.7 | (Annotated_BL225C.CDS.12333 or smc02252 or Annotated_BL225C.CDS.11360 or smc01324 or smc04145 or smc00430 or Annotated_BL225C.CDS.12932 or Annotated_BL225C.CDS.12740 or Annotated_BL225C.CDS.12656 or smc03963) or ((smc02252 or smc01324 or smc04145 or smc00430 or smc03963) or (Annotated_BL225C.CDS.10655)) | -
Phosphoenolpyruvate:UDP-N-acetyl-D-glucosamine | Phosphoenolpyruvate + UDP-N-acetylglucosamine -> H+ + Phosphate + UDP-N-acetylglucosamine enolpyruvate | cytosol | 2.5.1.7 | smc02305 or (smc02305) | -
UDP-6-sulfo-6-deoxyglucose sulfohydrolase | UDP-glucose + Sulfite <-> H2O + UDP-6-sulfoquinovose | cytosol | 3.13.1.1 | smc03961 or smc03961 | -

Subsystem: Amino sugar and nucleotide sugar metabolism